AGORA2 Bacillus cereus BDRD Cer4: Histidine metabolism
Organism: Bacillus cereus BDRD Cer4
20 reactions and 35 genes.

1. 4-imidazolone-5-propanoate:oxygen oxidoreductase (4IDZLOR)
   Hydrogen peroxide + Hydantoin-5-propionate <-> 4-Imidazolone-5-propanoate + H2O + O2  (cytosol)
   Genes: WP_000940078.1

2. Imidazolonepropionase (IZPN), EC 3.5.2.7
   4-Imidazolone-5-propanoate + H2O -> N-Formimidoyl-L-glutamate + H+  (cytosol)
   Genes: (BCERE0015_RS17015 or WP_000887560.1) or (WP_000711563.1 or BCERE0015_RS00805)
   Rhea 23663; KEGG R02288; MetaNetX MNXR100896

3. formimidoylglutamase (FGLU), EC 3.5.3.8
   N-Formimidoyl-L-glutamate + H2O + H+ -> Formamide + L-glutamate  (cytosol)
   Genes: BCERE0015_RS17020 or BCERE0015_RS01475
   MetaNetX MNXR33152

4. Histidinol-phosphate aminotransferase (EC 2.6.1.9) (HSTPTr)
   2-Oxoglutarate + L-Histidinol phosphate <-> L-glutamate + 3-(Imidazol-4-yl)-2-oxopropyl phosphate  (cytosol)
   Genes: 526978.3.1326_9.peg or 526978.3.2881_9.peg
   MetaNetX MNXR31722

5. ATP phosphoribosyltransferase (ATPPRT), EC 2.4.2.17
   ATP + 5-Phospho-alpha-D-ribose 1-diphosphate -> Diphosphate + 1-(5-Phosphoribosyl)-ATP  (cytosol)
   Genes: 526978.3.1213_2.peg
   MetaNetX MNXR68424

6. phosphoribosyl-ATP pyrophosphatase (PRATPP), EC 3.6.1.31
   H2O + 1-(5-Phosphoribosyl)-ATP -> H+ + Diphosphate + 1-(5-Phosphoribosyl)-AMP  (cytosol)
   Genes: 526978.3.1221_4.peg
   MetaNetX MNXR4426

7. phosphoribosyl-AMP cyclohydrolase (PRAMPC), EC 3.5.4.19
   H2O + 1-(5-Phosphoribosyl)-AMP -> 1-(5-Phosphoribosyl)-5-[(5-phosphoribosylamino)methylideneamino]imidazole-4-carboxamide  (cytosol)
   Genes: 526978.3.1220_5.peg
   MetaNetX MNXR4424

8. 1-(5-phosphoribosyl)-5-[(5-phosphoribosylamino)methylideneamino)imidazole-4-carboxamide isomerase (PRMICI), EC 5.3.1.16
   1-(5-Phosphoribosyl)-5-[(5-phosphoribosylamino)methylideneamino]imidazole-4-carboxamide <-> 5-[(5-phospho-1-deoxyribulos-1-ylamino)methylideneamino]-1-(5-phosphoribosyl)imidazole-4-carboxamide  (cytosol)
   Genes: 526978.3.1218_6.peg
   MetaNetX MNXR4439

9. Imidazole-glycerol-3-phosphate synthase (IG3PS), EC 2.4.2.-
   L-glutamine + 5-[(5-phospho-1-deoxyribulos-1-ylamino)methylideneamino]-1-(5-phosphoribosyl)imidazole-4-carboxamide -> 5-Amino-1-(5-Phospho-D-ribosyl)imidazole-4-carboxamide + D-erythro-1-(Imidazol-4-yl)glycerol 3-phosphate + L-glutamate + H+  (cytosol)
   Genes: 526978.3.1217_7.peg
   MetaNetX MNXR31741

10. imidazoleglycerol-phosphate dehydratase (IGPDH), EC 4.2.1.19
   D-erythro-1-(Imidazol-4-yl)glycerol 3-phosphate -> H2O + 3-(Imidazol-4-yl)-2-oxopropyl phosphate  (cytosol)
   Genes: 526978.3.1216_8.peg
   MetaNetX MNXR3090

11. histidinol-phosphatase (HISTP), EC 3.1.3.15
   H2O + L-Histidinol phosphate -> L-Histidinol + phosphate  (cytosol)
   Genes: 526978.3.1222_11.peg or 526978.3.2108_14.peg
   MetaNetX MNXR2969

12. histidinol dehydrogenase (HISTD), EC 1.1.1.23
   H2O + L-Histidinol + 2 NAD+ -> 3 H+ + L-histidine + 2 NADH  (cytosol)
   Genes: 526978.3.1215_15.peg
   MetaNetX MNXR2968

13. Formation of Methyl-Histidine (3MHISc)
   S-Adenosyl-L-methionine + L-histidine <-> 3-Methylhistidine + S-Adenosyl-L-homocysteine + H+  (cytosol)
   Genes: BCERE0015_RS05775 or WP_000444381.1

14. Histidase (HISD), EC 4.3.1.3
   L-histidine -> Ammonium + Urocanate  (cytosol)
   Genes: WP_000631874.1 or BCERE0015_RS17005
   MetaNetX MNXR83116

15. Urocanase (URCN), EC 4.2.1.49
   H2O + Urocanate -> 4-Imidazolone-5-propanoate  (cytosol)
   Genes: BCERE0015_RS17010 or WP_000416948.1
   KEGG R02914; MetaNetX MNXR105150

16. L-histidinol:NAD+ oxidoreductase (HISTDOX)
   L-Histidinol + NAD+ <-> H+ + L-Histidinal + NADH  (cytosol)
   Genes: (WP_000402931.1 or WP_000490301.1 or BCERE0015_RS06785) or (WP_000402931.1 or WP_000490301.1 or BCERE0015_RS06785)
   MetaNetX MNXR58251

17. L-histidinal:NAD+ oxidoreductase (HISTLOX)
   H2O + L-Histidinal + NAD+ -> 2 H+ + L-histidine + NADH  (cytosol)
   Genes: (WP_000490301.1 or WP_000402931.1 or BCERE0015_RS06785) or (BCERE0015_RS06785 or WP_000490301.1 or WP_000402931.1)
   MetaNetX MNXR59227

18. Imidazole Acetaldeyde Dehydrogenase (IMACTD), EC 1.2.1.3
   H2O + imidazole-4-acetaldehyde + NAD+ -> 2 H+ + imidazol-4-ylacetate + NADH  (cytosol)
   Genes: BCERE0015_RS17500 or BCERE0015_RS06170 or WP_000080281.1 or WP_000028370.1 or WP_000920973.1 or WP_000716485.1
   Rhea 31062; KEGG R04065; MetaNetX MNXR95745

19. iad[c] amidohydrolase (INHINDH), EC 3.5.1.4
   H2O + Indole-3-acetamide -> indole-3-acetate + Ammonium  (cytosol)
   Genes: BCERE0015_RS20605
   MetaNetX MNXR81679

20. N-Formyl-L-aspartate amidohydrolase (NFASPAH)
   H2O + N-Formyl-L-aspartate <-> L-aspartate + Formate  (cytosol)
   Genes: BCERE0015_RS10995